A KEGG organism pathway
Organism: Aeromonas salmonicida O23A (Prokaryotes > Bacteria > other Gammaproteobacteria > Aeromonas)
The steps and any description are KEGG's general ones. This genome's genes are matched to them by orthology.

## Interactions and regulation (reference wiring, genes placed by orthology)
  Key: -> activation, -| inhibition, => induced expression, =| repressed expression, --- binding, -+- dissociation, ..> indirect effect, -/- lost interaction, ... state change.
  Orthophosphate is linked to O23A_p0405 [phoR] (relation type not given)
  O23A_p0405 [phoR] -> O23A_p0404 [phoB] (phosphorylation)
  O23A_p0404 [phoB] => O23A_p0754 [ALP]/O23A_p0755 [ALP]
  Nitrate/Nitrite is linked to O23A_p1986 [narQ] (relation type not given)
  O23A_p1986 [narQ] -> O23A_p1987 [narP] (phosphorylation)
  Magnesium cation is linked to O23A_p0527 [phoQ] (relation type not given)
  O23A_p0527 [phoQ] -> O23A_p0528 [phoP] (phosphorylation)
  Polymyxin B is linked to O23A_p0527 [phoQ] (relation type not given)
  Potassium cation is linked to O23A_p3397 [envZ] (relation type not given)
  O23A_p3397 [envZ] -> O23A_p3398 [ompR] (phosphorylation)
  D-Glucose 6-phosphate is linked to O23A_p0747 [uhpC] (relation type not given)
  O23A_p0747 [uhpC] -> O23A_p0748 [uhpB]
  O23A_p0748 [uhpB] -> O23A_p0749 [uhpA] (phosphorylation)
  O23A_p0749 [uhpA] => O23A_p0617 [uhpT]
  O23A_p3512 [cpxA] -> O23A_p3511 [cpxR] (phosphorylation)
  O23A_p3676 [creC] -> O23A_p3677 [creB] (phosphorylation)
  D-Glucose is linked to O23A_p2317 [rcsF] (relation type not given)
  O23A_p4276 [csrA] => O23A_p4471 [barA]
  O23A_p4471 [barA] -> O23A_p0771 [uvrY] (phosphorylation)
  Copper is linked to O23A_p2634 [cusS] (relation type not given)
  O23A_p2634 [cusS] -> O23A_p2633 [cusR] (phosphorylation)
  O23A_p2633 [cusR] => O23A_p2250 [cusF]; O23A_p2248 [cusB]/O23A_p2631 [cusB]; O23A_p2249 [cusA]/O23A_p2630 [cusA]
  O23A_p0195 [evgS] group (O23A_p0195 [evgS], O23A_p1355 [evgS], O23A_p2757 [evgS], O23A_p3565 [evgS], O23A_p3568 [evgS]) -> O23A_p0194 [evgA]/O23A_p3566 [evgA]/O23A_p3567 [evgA] (phosphorylation)
  L-Noradrenaline/L-Adrenaline -> O23A_p0261 [qseC]
  O23A_p0261 [qseC] -> O23A_p0262 [qseB] (phosphorylation)
  O23A_p0262 [qseB] => O23A_p1859 [fliC]/O23A_p1860 [fliC]; O23A_p0573 [fliA]; O23A_p0168 [motA]/O23A_p0578 [motA]/O23A_p1026 [motA]
  Potassium cation -> O23A_p3616 [kdpD]
  O23A_p3616 [kdpD] -> O23A_p3617 [kdpE] (phosphorylation)
  O23A_p3617 [kdpE] => O23A_p3612 [kdpA]; O23A_p3613 [kdpB]; O23A_p3614 [kdpC]
  Ubiquinone/Menaquinone/2-Demethylmenaquinone -| O23A_p2760 [arcB]
  O23A_p2760 [arcB] -> O23A_p2314 [arcA] (phosphorylation)
  O23A_p2447 [glnD] -> O23A_p2902 [glnB]
  O23A_p2902 [glnB] -> O23A_p3432 [glnL]
  O23A_p3432 [glnL] -> O23A_p3433 [glnG] (phosphorylation)
  O23A_p3433 [glnG] => O23A_p3430 [glnA]/O23A_p3874 [glnA]
  Nitrogen is linked to O23A_p3432 [glnL] (relation type not given)
  O23A_p3275 [rpoN] => O23A_p3219 [pilA]
  L-Noradrenaline/L-Adrenaline is linked to O23A_p0261 [qseC] (relation type not given)
  O23A_p0261 [qseC] -> O23A_p3962 [glrK] (indirect effect)
  O23A_p3962 [glrK] -> the complex of O23A_p3964 [glrR] + O23A_p3275 [rpoN] (phosphorylation)
  the complex of O23A_p0576 [cheA]/O23A_p2569 [cheA] + O23A_p0929 [aer] group (O23A_p0929 [aer], O23A_p2389 [aer], O23A_p3007 [aer], O23A_p4432 [aer], O23A_p0036 [mcp], O23A_p0119 [mcp], O23A_p0279 [mcp], O23A_p0289 [mcp], O23A_p0352 [mcp], O23A_p0967 [mcp], O23A_p0998 [mcp], O23A_p1008 [mcp], O23A_p1120 [mcp], O23A_p1152 [mcp], O23A_p1454 [mcp], O23A_p1600 [mcp], O23A_p1848 [mcp], O23A_p1964 [mcp], O23A_p2079 [mcp], O23A_p2103 [mcp], O23A_p2345 [mcp], O23A_p2375 [mcp], O23A_p2475 [mcp], O23A_p2547 [mcp], O23A_p2566 [mcp], O23A_p2570 [mcp], O23A_p2572 [mcp], O23A_p2755 [mcp], O23A_p2836 [mcp], O23A_p2845 [mcp], O23A_p3039 [mcp], O23A_p3207 [mcp], O23A_p3300 [mcp], O23A_p3320 [mcp], O23A_p3892 [mcp], O23A_p3921 [mcp], O23A_p3938 [mcp], O23A_p4083 [mcp]) + O23A_p0581 [cheW]/O23A_p0582 [cheW]/O23A_p2571 [cheW] -> O23A_p0574 [cheY]/O23A_p2567 [cheY]; O23A_p0577 [cheB]/O23A_p2575 [cheB]; O23A_p0001 [cheV] group (O23A_p0001 [cheV], O23A_p0701 [cheV], O23A_p2667 [cheV], O23A_p3186 [cheV]) (phosphorylation)
  O23A_p0577 [cheB]/O23A_p2575 [cheB] -| O23A_p0929 [aer] group (demethylation)
  O23A_p0702 [cheR]/O23A_p2573 [cheR] -> O23A_p0929 [aer] group (methylation)
  O23A_p0719 [flrA] => O23A_p0720 [flrB]
  O23A_p0720 [flrB] -> O23A_p0721 [flrC] (phosphorylation)
  O23A_p3275 [rpoN] => O23A_p0720 [flrB]
  Pyruvate -> O23A_p0981 [btsS]
  O23A_p0981 [btsS] -> O23A_p0980 [btsR] (phosphorylation)
  Pyruvate -> O23A_p3564 [pyrS]
  O23A_p3564 [pyrS] -> O23A_p3563 [pyrR] (phosphorylation)
  O23A_p3563 [pyrR] => O23A_p3562 [oxlT]
  O23A_p0699 [flgM] -| O23A_p0573 [fliA]

## Genes
  O23A_p0405: Phosphate regulon sensor protein PhoR [K07636; EC 2.7.13.3]
  O23A_p0404: Phosphate regulon transcriptional regulatory protein PhoB [K07657]
  O23A_p0754: Alkaline phosphatase [K01077; EC 3.1.3.1]
  O23A_p0755: Alkaline phosphatase [K01077; EC 3.1.3.1]
  O23A_p0406: Phosphate ABC transporter periplasmic phosphate-binding protein PstS [K02040]
  O23A_p0527: Sensor histidine kinase PhoQ [K07637; EC 2.7.13.3]
  O23A_p0528: Transcriptional regulatory protein PhoP [K07660]
  O23A_p3397: Osmolarity sensory histidine kinase EnvZ [K07638; EC 2.7.13.3]
  O23A_p3398: Two-component system response regulator OmpR [K07659]
  O23A_p3512: Copper sensory histidine kinase CpxA [K07640; EC 2.7.13.3]
  O23A_p3511: Copper-sensing two-component system response regulator CpxR [K07662]
  O23A_p3826: Sensory histidine kinase [K07639; EC 2.7.13.3]
  O23A_p3676: Sensory histidine kinase CreC [K07641; EC 2.7.13.3]
  O23A_p3677: Response regulator CreB [K07663]
  O23A_p2674: UDP-4-amino-4-deoxy-L-arabinose--oxoglutarate aminotransferase [K07806; EC 2.6.1.87]
  O23A_p2634: Heavy metal sensor histidine kinase [K07644; EC 2.7.13.3]
  O23A_p2633: DNA-binding heavy metal response regulator [K07665]
  O23A_p2250: hypothetical protein [K07810]
  O23A_p2248: Cobalt/zinc/cadmium efflux RND transporter membrane fusion protein [K07798]
  O23A_p2631: Cobalt/zinc/cadmium efflux RND transporter membrane fusion protein [K07798]
  O23A_p2249: Cobalt-zinc-cadmium resistance protein CzcA [K07787]
  O23A_p2630: Cobalt-zinc-cadmium resistance protein CzcA [K07787]
  O23A_p0261: Sensory histidine kinase QseC [K07645; EC 2.7.13.3]
  O23A_p0262: Two-component system response regulator QseB [K07666]
  O23A_p1859: Flagellin protein FlaA [K02406]
  O23A_p1860: Flagellin protein FlaA [K02406]
  O23A_p0573: RNA polymerase sigma factor for flagellar operon [K02405]
  O23A_p0168: Flagellar motor rotation protein MotA [K02556]
  O23A_p0578: Flagellar motor rotation protein MotA [K02556]
  O23A_p1026: Flagellar motor rotation protein MotA [K02556]
  O23A_p3616: Osmosensitive K+ channel histidine kinase KdpD [K07646; EC 2.7.13.3]
  O23A_p3617: DNA-binding response regulator KdpE [K07667]
  O23A_p3612: Potassium-transporting ATPase A chain [K01546]
  O23A_p3613: Potassium-transporting ATPase B chain [K01547; EC 7.2.2.6]
  O23A_p3614: Potassium-transporting ATPase C chain [K01548]
  O23A_p3975: Trimethylamine-N-oxide reductase associated c-type cytochrome TorY [K03532]
  O23A_p0146: Chaperone protein TorD [K03533]
  O23A_p2760: Aerobic respiration control sensor protein ArcB [K07648; EC 2.7.13.3]
  O23A_p2314: Aerobic respiration control protein ArcA [K07773]
  O23A_p1596: Tricarboxylate transport membrane protein TctA [K07793]
  O23A_p1595: Tricarboxylate transport protein TctB [K07794]
  O23A_p1594: Tricarboxylate transport protein TctC [K07795]
  O23A_p3631: Chromosomal replication initiator protein DnaA [K02313]
  O23A_p2089: C4-dicarboxylate transporter DcuB [K07792]
  O23A_p0391: NAD-dependent malic enzyme [K00027; EC 1.1.1.38]
  O23A_p0429: NAD-dependent malic enzyme [K00027; EC 1.1.1.38]
  O23A_p2351: NAD-dependent malic enzyme [K00027; EC 1.1.1.38]
  O23A_p0390: L-malate/citrate/H+ symporter CimH [K11616]
  O23A_p0981: Autolysin sensor kinase [K27882; EC 2.7.13.3]
  O23A_p0980: Transcriptional regulatory protein YehT [K27883]
  O23A_p3564: Sensor histidine kinase YpdA [K27884; EC 2.7.13.3]
  O23A_p3563: Transcriptional regulatory protein YpdB [K27885]
  O23A_p3562: Putative resistance protein [K08177]
  O23A_p1986: Nitrate/nitrite sensor protein NarQ [K07674; EC 2.7.13.3]
  O23A_p1987: Nitrate/nitrite response regulator protein NarP [K07685]
  O23A_p0276: Succinate dehydrogenase flavoprotein subunit [K00244; EC 1.3.5.1]
  O23A_p0275: Succinate dehydrogenase iron-sulfur protein [K00245; EC 1.3.5.1]
  O23A_p0274: Fumarate reductase subunit C [K00246]
  O23A_p0273: Fumarate reductase subunit D [K00247]
  O23A_p0747: Hexose phosphate uptake regulatory protein UhpC [K07783]
  O23A_p0748: Sensor histidine protein kinase UhpB [K07675; EC 2.7.13.3]
  O23A_p0749: Transcriptional regulatory protein UhpA [K07686]
  O23A_p0617: Hexose phosphate transport protein UhpT [K07784]
  O23A_p2317: putative lipoprotein [K06080]
  O23A_p2580: capsular synthesis regulator component B [K07687]
  O23A_p4471: Signal transduction histidine-protein kinase BarA [K07678; EC 2.7.13.3]
  O23A_p0771: BarA-associated response regulator UvrY [K07689]
  O23A_p4276: Carbon storage regulator [K03563]
  O23A_p0195: hypothetical protein [K07679; EC 2.7.13.3]
  O23A_p1355: Transcription regulator protein [K07679; EC 2.7.13.3]
  O23A_p2757: Signal transduction histidine kinase [K07679; EC 2.7.13.3]
  O23A_p3565: Hybrid sensory histidine kinase [K07679; EC 2.7.13.3]
  O23A_p3568: Hybrid sensory histidine kinase [K07679; EC 2.7.13.3]
  O23A_p0194: DNA-binding response regulator [K07690]
  O23A_p3566: DNA-binding response regulator [K07690]
  O23A_p3567: DNA-binding response regulator [K07690]
  O23A_p2123: hypothetical protein [K02651]
  O23A_p2121: Flp pilus assembly protein RcpC [K02279]
  O23A_p2120: Type II/IV secretion system secretin RcpA [K02280]
  O23A_p2118: Type II/IV secretion system ATPase TadZ [K02282]
  O23A_p2117: Type II/IV secretion system ATP hydrolase [K02283; EC 7.4.2.8]
  O23A_p2116: Flp pilus assembly protein TadB [K12510]
  O23A_p2115: Type II/IV secretion system protein TadC [K12511]
  O23A_p2447: Protein-PII uridylyltransferase [K00990; EC 2.7.7.59]
  O23A_p2902: Nitrogen regulatory protein P-II [K04751]
  O23A_p3432: Nitrogen regulation protein NtrB [K07708; EC 2.7.13.3]
  O23A_p3433: Nitrogen regulation protein NtrC [K07712]
  O23A_p3430: Glutamine synthetase type I [K01915; EC 6.3.1.2]
  O23A_p3874: glutamine synthetase family protein [K01915; EC 6.3.1.2]
  O23A_p1299: Acetyl-CoA acetyltransferase [K00626; EC 2.3.1.9]
  O23A_p0337: Aerobic C4-dicarboxylate transporter [K11103]
  O23A_p3275: RNA polymerase sigma-54 factor RpoN [K03092]
  O23A_p3219: Type IV pilin PilA [K02650]
  O23A_p3962: Sensor histidine kinase GlrK [K07711; EC 2.7.13.3]
  O23A_p3964: Transcriptional response regulatory protein GlrR [K07715]
  O23A_p1076: Uptake hydrogenase small subunit [K06282; EC 1.12.99.6]
  O23A_p1079: Uptake hydrogenase large subunit [K06281; EC 1.12.99.6]
  O23A_p0702: Chemotaxis protein methyltransferase CheR [K00575; EC 2.1.1.80]
  O23A_p2573: Chemotaxis protein methyltransferase CheR [K00575; EC 2.1.1.80]
  O23A_p0036: Methyl-accepting chemotaxis transducer [K03406]
  O23A_p0119: Methyl-accepting chemotaxis protein [K03406]
  O23A_p0279: Methyl-accepting chemotaxis protein [K03406]
  O23A_p0289: Methyl-accepting chemotaxis protein [K03406]
  O23A_p0352: Methyl-accepting chemotaxis protein [K03406]
  O23A_p0967: Methyl-accepting chemotaxis protein [K03406]
  O23A_p0998: Methyl-accepting chemotaxis protein I [K03406]
  O23A_p1008: methyl-accepting chemotaxis protein [K03406]
  O23A_p1120: Methyl-accepting chemotaxis protein [K03406]
  O23A_p1152: Methyl-accepting chemotaxis protein [K03406]
  O23A_p1454: Methyl-accepting chemotaxis protein [K03406]
  O23A_p1600: Methyl-accepting chemotaxis protein [K03406]
  O23A_p1848: Methyl-accepting chemotaxis protein [K03406]
  O23A_p1964: Methyl-accepting chemotaxis protein [K03406]
  O23A_p2079: Methyl-accepting chemotaxis protein [K03406]
  O23A_p2103: N-acetylglucosamine regulated methyl-accepting chemotaxis protein [K03406]
  O23A_p2345: Methyl-accepting chemotaxis protein [K03406]
  O23A_p2375: Methyl-accepting chemotaxis protein [K03406]
  O23A_p2475: Methyl-accepting chemotaxis protein [K03406]
  O23A_p2547: Methyl-accepting chemotaxis protein [K03406]
  O23A_p2566: Methyl-accepting chemotaxis protein [K03406]
  O23A_p2570: Methyl-accepting chemotaxis protein [K03406]
  O23A_p2572: Methyl-accepting chemotaxis protein [K03406]
  O23A_p2755: Methyl-accepting chemotaxis protein [K03406]
  O23A_p2836: Methyl-accepting chemotaxis protein [K03406]
  O23A_p2845: Methyl-accepting chemotaxis transducer [K03406]
  O23A_p3039: Methyl-accepting chemotaxis protein [K03406]
  O23A_p3207: Methyl-accepting chemotaxis protein [K03406]
  O23A_p3300: N-acetylglucosamine regulated methyl-accepting chemotaxis protein [K03406]
  O23A_p3320: Methyl-accepting chemotaxis protein [K03406]
  O23A_p3892: Methyl-accepting chemotaxis protein [K03406]
  O23A_p3921: Methyl-accepting chemotaxis-2 protein [K03406]
  O23A_p3938: Methyl-accepting chemotaxis protein [K03406]
  O23A_p4083: Methyl-accepting chemotaxis protein [K03406]
  O23A_p0929: Methyl-accepting chemotaxis protein [K03776]
  O23A_p2389: Methyl-accepting chemotaxis protein [K03776]
  O23A_p3007: Aerotaxis sensor receptor protein [K03776]
  O23A_p4432: Aerotaxis sensor receptor protein [K03776]
  O23A_p0581: CheW domain protein [K03408]
  O23A_p0582: protein CheW [K03408]
  O23A_p2571: protein CheW [K03408]
  O23A_p0576: Signal transduction histidine kinase CheA [K03407; EC 2.7.13.3]
  O23A_p2569: Signal transduction histidine kinase CheA [K03407; EC 2.7.13.3]
  O23A_p0574: Chemotaxis regulator [K03413]
  O23A_p2567: Chemotaxis regulator [K03413]
  O23A_p0577: Chemotaxis response regulator protein-glutamate methylesterase CheB [K03412; EC 3.1.1.61, 3.5.1.44]
  O23A_p2575: Chemotaxis response regulator protein-glutamate methylesterase CheB [K03412; EC 3.1.1.61, 3.5.1.44]
  O23A_p0001: Chemotaxis protein CheV [K03415]
  O23A_p0701: Chemotaxis protein CheV [K03415]
  O23A_p2667: Chemotaxis protein CheV [K03415]
  O23A_p3186: Chemotaxis protein CheV [K03415]
  O23A_p2827: Quorum-sensing regulator of virulence HapR [K10913]
  O23A_p0719: Flagellar regulatory protein FleQ [K10941]
  O23A_p0720: Flagellar sensor histidine kinase FleS [K10942; EC 2.7.13.3]
  O23A_p0721: Flagellar two-component response regulator FleR [K10943]
  O23A_p2685: Cyclic AMP receptor protein [K10914]
  O23A_p0012: Glutaminase [K01425; EC 3.5.1.2]
  O23A_p3254: Ubiquinol-cytochrome C reductase [K00411; EC 7.1.1.8]
  O23A_p3253: Ubiquinol-cytochrome C reductase B subunit [K00412]
  O23A_p3252: Ubiquinol-cytochrome C reductase C1 subunit [K00413]
  O23A_p1380: Cytochrome c oxidase cbb3-like subunit CcoN [K00404; EC 7.1.1.9]
  O23A_p1379: Cytochrome c oxidase cbb3-like subunit CcoO [K00405]
  O23A_p1378: Cytochrome c oxidase cbb3-like subunit CcoQ [K00407]
  O23A_p1377: Cytochrome c oxidase cbb3-like subunit CcoP [K00406]
  O23A_p1931: Cytochrome d ubiquinol oxidase subunit-1 [K00425; EC 7.1.1.7]
  O23A_p2856: Cytochrome d ubiquinol oxidase subunit I [K00425; EC 7.1.1.7]
  O23A_p1930: Cytochrome d ubiquinol oxidase subunit-2 [K00426; EC 7.1.1.7]
  O23A_p2855: Cytochrome d ubiquinol oxidase subunit II [K00426; EC 7.1.1.7]
  O23A_p1929: Cyd operon protein YbgT [K00424; EC 7.1.1.7]
  O23A_p2854: Cyd operon protein YbgT [K00424; EC 7.1.1.7]
  O23A_p0531: RTX toxin transporter ATP-binding protein [K12530]
  O23A_p0530: RTX toxin transporter determinant D [K12532]
  O23A_p0529: RTX toxin transporter [K12531]
  O23A_p2629: Type I secretion outer membrane protein TolC [K12340]
  O23A_p3126: Type I secretion outer membrane protein TolC [K12340]
  O23A_p4529: Outer membrane protein [K12340]
  O23A_p1990: Sensor histidine kinase [K20974; EC 2.7.13.3]
  O23A_p0699: Negative regulator of flagellin synthesis FlgM [K02398]

The pathway described above: Two-component system - Aeromonas salmonicida O23A
KEGG pathway aeo02020
Class: Environmental Information Processing > Signal transduction
